One subsystem of AGORA2 Escherichia coli EC4203, a genome-scale metabolic model of Escherichia coli EC4203, version 2.01: 1139 reactions (part 5 of 5).

923. beta-glucuronidase reaction product export SKF 104557  (N-Despropyl Ropinirole), periplasmatic
   SKF 104557 (N-Despropyl Ropinirole) [cytosol] → SKF 104557 (N-Despropyl Ropinirole) [periplasm]

924. SKF 104557  (N-Despropyl Ropinirole) diffusion extracellular to periplasm
   SKF 104557 (N-Despropyl Ropinirole) [extracellular space] ⇌ SKF 104557 (N-Despropyl Ropinirole) [periplasm]

925. SKF 96990 Glucuronide diffusion extracellular to periplasm
   SKF 96990 Glucuronide [extracellular space] ⇌ SKF 96990 Glucuronide [periplasm]

926. Glucuronate transport in via proton symport SKF 96990 Glucuronide, periplasmatic
   H+ [periplasm] + SKF 96990 Glucuronide [periplasm] → H+ [cytosol] + SKF 96990 Glucuronide [cytosol]

927. beta-glucuronidase reaction product export SKF 96990, periplasmatic
   SKF 96990 [cytosol] → SKF 96990 [periplasm]

928. SKF 96990 diffusion extracellular to periplasm
   SKF 96990 [extracellular space] ⇌ SKF 96990 [periplasm]

929. SKF 89124 Glucuronide diffusion extracellular to periplasm
   SKF 89124 Glucuronide [extracellular space] ⇌ SKF 89124 Glucuronide [periplasm]

930. Glucuronate transport in via proton symport SKF 89124 Glucuronide, periplasmatic
   H+ [periplasm] + SKF 89124 Glucuronide [periplasm] → H+ [cytosol] + SKF 89124 Glucuronide [cytosol]

931. beta-glucuronidase reaction product export Hydroxy Ropinirole, periplasmatic
   Hydroxy Ropinirole [cytosol] → Hydroxy Ropinirole [periplasm]

932. Hydroxy Ropinirole diffusion extracellular to periplasm
   Hydroxy Ropinirole [extracellular space] ⇌ Hydroxy Ropinirole [periplasm]

933. rosuvastatin-glucuronide diffusion extracellular to periplasm
   rosuvastatin-glucuronide [extracellular space] ⇌ rosuvastatin-glucuronide [periplasm]

934. Glucuronate transport in via proton symport rosuvastatin-glucuronide, periplasmatic
   H+ [periplasm] + rosuvastatin-glucuronide [periplasm] → H+ [cytosol] + rosuvastatin-glucuronide [cytosol]

935. beta-glucuronidase reaction product export rosuvastatin, periplasmatic
   rosuvastatin [cytosol] → rosuvastatin [periplasm]

936. rosuvastatin diffusion extracellular to periplasm
   rosuvastatin [extracellular space] ⇌ rosuvastatin [periplasm]

937. R-6-Hydroxywarfarin Glucuronate diffusion extracellular to periplasm
   R-6-Hydroxywarfarin Glucuronate [extracellular space] ⇌ R-6-Hydroxywarfarin Glucuronate [periplasm]

938. Glucuronate transport in via proton symport R-6-Hydroxywarfarin Glucuronate, periplasmatic
   R-6-Hydroxywarfarin Glucuronate [periplasm] + H+ [periplasm] → R-6-Hydroxywarfarin Glucuronate [cytosol] + H+ [cytosol]

939. beta-glucuronidase reaction product export R-6-Hydroxywarfarin, periplasmatic
   R-6-Hydroxywarfarin [cytosol] → R-6-Hydroxywarfarin [periplasm]

940. R-6-Hydroxywarfarin diffusion extracellular to periplasm
   R-6-Hydroxywarfarin [extracellular space] ⇌ R-6-Hydroxywarfarin [periplasm]

941. R-7-Hydroxy Warfarin Glucuronate diffusion extracellular to periplasm
   R-7-Hydroxy Warfarin Glucuronate [extracellular space] ⇌ R-7-Hydroxy Warfarin Glucuronate [periplasm]

942. Glucuronate transport in via proton symport R-7-Hydroxy Warfarin Glucuronate, periplasmatic
   R-7-Hydroxy Warfarin Glucuronate [periplasm] + H+ [periplasm] → R-7-Hydroxy Warfarin Glucuronate [cytosol] + H+ [cytosol]

943. beta-glucuronidase reaction product export R-7-Hydroxywarfarin, periplasmatic
   R-7-Hydroxywarfarin [cytosol] → R-7-Hydroxywarfarin [periplasm]

944. R-7-Hydroxywarfarin diffusion extracellular to periplasm
   R-7-Hydroxywarfarin [extracellular space] ⇌ R-7-Hydroxywarfarin [periplasm]

945. R-8-Hydroxywarfarin Glucuronate diffusion extracellular to periplasm
   R-8-Hydroxywarfarin Glucuronate [extracellular space] ⇌ R-8-Hydroxywarfarin Glucuronate [periplasm]

946. Glucuronate transport in via proton symport R-8-Hydroxywarfarin Glucuronate, periplasmatic
   R-8-Hydroxywarfarin Glucuronate [periplasm] + H+ [periplasm] → R-8-Hydroxywarfarin Glucuronate [cytosol] + H+ [cytosol]

947. beta-glucuronidase reaction product export R-8-Hydroxywarfarin, periplasmatic
   R-8-Hydroxywarfarin [cytosol] → R-8-Hydroxywarfarin [periplasm]

948. R-8-Hydroxywarfarin diffusion extracellular to periplasm
   R-8-Hydroxywarfarin [extracellular space] ⇌ R-8-Hydroxywarfarin [periplasm]

949. Salicin diffusion extracellular to periplasm
   Salicin [extracellular space] ⇌ Salicin [periplasm]

950. salicin transport via PEP:Pyr PTS, periplasmatic
   Phosphoenolpyruvate [cytosol] + Salicin [periplasm] → Pyruvate [cytosol] + Salicin 6-phosphate [cytosol]

951. D-glucitol diffusion extracellular to periplasm
   D-glucitol [extracellular space] ⇌ D-glucitol [periplasm]

952. D sorbitol transport via PEPPyr PTS, periplasmatic
   Phosphoenolpyruvate [cytosol] + D-glucitol [periplasm] → Pyruvate [cytosol] + D-Sorbitol 6-phosphate [cytosol]

953. beta-glucuronidase reaction product export Sb-611855 (Intermediate Of M3), periplasmatic
   Sb-611855 (Intermediate Of M3) [cytosol] → Sb-611855 (Intermediate Of M3) [periplasm]

954. Sb-611855 (Intermediate Of M3) diffusion extracellular to periplasm
   Sb-611855 (Intermediate Of M3) [extracellular space] ⇌ Sb-611855 (Intermediate Of M3) [periplasm]

955. beta-glucuronidase reaction product export Sb_Y (Intermediate Of M4), periplasmatic
   Sb_Y (Intermediate Of M4) [cytosol] → Sb_Y (Intermediate Of M4) [periplasm]

956. Sb_Y (Intermediate Of M4) diffusion extracellular to periplasm
   Sb_Y (Intermediate Of M4) [extracellular space] ⇌ Sb_Y (Intermediate Of M4) [periplasm]

957. SCH 488128 diffusion extracellular to periplasm
   SCH 488128 [extracellular space] ⇌ SCH 488128 [periplasm]

958. Glucuronate transport in via proton symport SCH 488128, periplasmatic
   H+ [periplasm] + SCH 488128 [periplasm] → H+ [cytosol] + SCH 488128 [cytosol]

959. SCH 57871 Glucuronide diffusion extracellular to periplasm
   SCH 57871 Glucuronide [extracellular space] ⇌ SCH 57871 Glucuronide [periplasm]

960. Glucuronate transport in via proton symport SCH 57871 Glucuronide, periplasmatic
   H+ [periplasm] + SCH 57871 Glucuronide [periplasm] → H+ [cytosol] + SCH 57871 Glucuronide [cytosol]

961. beta-glucuronidase reaction product export SCH 57871, periplasmatic
   SCH 57871 [cytosol] → SCH 57871 [periplasm]

962. SCH 57871 diffusion extracellular to periplasm
   SCH 57871 [extracellular space] ⇌ SCH 57871 [periplasm]

963. selenite diffusion extracellular to periplasm
   selenite [extracellular space] ⇌ selenite [periplasm]

964. selenate diffusion extracellular to periplasm
   selenate [extracellular space] ⇌ selenate [periplasm]

965. D-serine diffusion extracellular to periplasm
   D-serine [extracellular space] ⇌ D-serine [periplasm]

966. d_Serine transport via proton symport, periplasmatic
   H+ [periplasm] + D-serine [periplasm] ⇌ H+ [cytosol] + D-serine [cytosol]

967. L-serine diffusion extracellular to periplasm
   L-serine [extracellular space] ⇌ L-serine [periplasm]

968. Major Facilitator (Mfs) Tcdb:2.A.18.8.1, periplasmatic
   H+ [periplasm] + L-serine [periplasm] → H+ [cytosol] + L-serine [cytosol]

969. Major Facilitator (Mfs) Tcdb:2.A.1.44.1, periplasmatic
   L-serine [periplasm] ⇌ L-serine [cytosol]

970. Nw 1689 Acyl Glucuronide diffusion extracellular to periplasm
   Nw 1689 Acyl Glucuronide [extracellular space] ⇌ Nw 1689 Acyl Glucuronide [periplasm]

971. Glucuronate transport in via proton symport Nw 1689 Acyl Glucuronide, periplasmatic
   H+ [periplasm] + Nw 1689 Acyl Glucuronide [periplasm] → H+ [cytosol] + Nw 1689 Acyl Glucuronide [cytosol]

972. beta-glucuronidase reaction product export Nw 1689 (N-Dealkylated Safinamide), periplasmatic
   Nw 1689 (N-Dealkylated Safinamide) [cytosol] → Nw 1689 (N-Dealkylated Safinamide) [periplasm]

973. Nw 1689 (N-Dealkylated Safinamide) diffusion extracellular to periplasm
   Nw 1689 (N-Dealkylated Safinamide) [extracellular space] ⇌ Nw 1689 (N-Dealkylated Safinamide) [periplasm]

974. Sulfathiazole Glucuronide diffusion extracellular to periplasm
   Sulfathiazole Glucuronide [extracellular space] ⇌ Sulfathiazole Glucuronide [periplasm]

975. Glucuronate transport in via proton symport Sulfathiazole Glucuronide, periplasmatic
   H+ [periplasm] + Sulfathiazole Glucuronide [periplasm] → H+ [cytosol] + Sulfathiazole Glucuronide [cytosol]

976. beta-glucuronidase reaction product export Sulfathiazole, periplasmatic
   Sulfathiazole [cytosol] → Sulfathiazole [periplasm]

977. Sulfathiazole diffusion extracellular to periplasm
   Sulfathiazole [extracellular space] ⇌ Sulfathiazole [periplasm]

978. Siroheme diffusion extracellular to periplasm
   Siroheme [extracellular space] ⇌ Siroheme [periplasm]

979. Siroheme transport via ABC system, periplasmatic
   ATP [cytosol] + H2O [cytosol] + Siroheme [periplasm] → ADP [cytosol] + H+ [cytosol] + phosphate [cytosol] + Siroheme [cytosol]

980. simvastatin-acyl-glucuronide diffusion extracellular to periplasm
   simvastatin-acyl-glucuronide [extracellular space] ⇌ simvastatin-acyl-glucuronide [periplasm]

981. Glucuronate transport in via proton symport simvastatin-acyl-glucuronide, periplasmatic
   H+ [periplasm] + simvastatin-acyl-glucuronide [periplasm] → H+ [cytosol] + simvastatin-acyl-glucuronide [cytosol]

982. 2-Sulfamoylacetylphenol Glucuronide diffusion extracellular to periplasm
   2-Sulfamoylacetylphenol Glucuronide [extracellular space] ⇌ 2-Sulfamoylacetylphenol Glucuronide [periplasm]

983. Glucuronate transport in via proton symport 2-Sulfamoylacetylphenol Glucuronide, periplasmatic
   H+ [periplasm] + 2-Sulfamoylacetylphenol Glucuronide [periplasm] → H+ [cytosol] + 2-Sulfamoylacetylphenol Glucuronide [cytosol]

984. beta-glucuronidase reaction product export 2-Sulfamoylacetylphenol, periplasmatic
   2-Sulfamoylacetylphenol [cytosol] → 2-Sulfamoylacetylphenol [periplasm]

985. 2-Sulfamoylacetylphenol diffusion extracellular to periplasm
   2-Sulfamoylacetylphenol [extracellular space] ⇌ 2-Sulfamoylacetylphenol [periplasm]

986. beta-glucuronidase reaction product export simvastatin dihydroxy acid form, periplasmatic
   simvastatin dihydroxy acid form [cytosol] → simvastatin dihydroxy acid form [periplasm]

987. simvastatin dihydroxy acid form diffusion extracellular to periplasm
   simvastatin dihydroxy acid form [extracellular space] ⇌ simvastatin dihydroxy acid form [periplasm]

988. SN38 glucuronide diffusion extracellular to periplasm
   SN38 glucuronide [extracellular space] ⇌ SN38 glucuronide [periplasm]

989. Glucuronate transport in via proton symport SN38 glucuronide, periplasmatic
   H+ [periplasm] + SN38 glucuronide [periplasm] → H+ [cytosol] + SN38 glucuronide [cytosol]

990. beta-glucuronidase reaction product export SN-38 (active metabolite of irinotecan), periplasmatic
   SN-38 [cytosol] → SN-38 [periplasm]

991. SN-38 diffusion extracellular to periplasm
   SN-38 [extracellular space] ⇌ SN-38 [periplasm]

992. sulfate diffusion extracellular to periplasm
   sulfate [extracellular space] ⇌ sulfate [periplasm]

993. sulfate transport in via proton symport, periplasmatic
   H+ [periplasm] + sulfate [periplasm] ⇌ H+ [cytosol] + sulfate [cytosol]

994. sulfate transport via ABC system, periplasmatic, EC 3.6.3.25
   ATP [cytosol] + H2O [cytosol] + sulfate [periplasm] → ADP [cytosol] + H+ [cytosol] + phosphate [cytosol] + sulfate [cytosol]

995. Spermidine diffusion extracellular to periplasm
   Spermidine [extracellular space] ⇌ Spermidine [periplasm]

996. spermidine transport via ABC system, periplasmatic, EC 3.6.3.31
   ATP [cytosol] + H2O [cytosol] + Spermidine [periplasm] → ADP [cytosol] + H+ [cytosol] + phosphate [cytosol] + Spermidine [cytosol]

997. Sulfinpyrazone Glucuronide diffusion extracellular to periplasm
   Sulfinpyrazone Glucuronide [extracellular space] ⇌ Sulfinpyrazone Glucuronide [periplasm]

998. Glucuronate transport in via proton symport Sulfinpyrazone Glucuronide, periplasmatic
   H+ [periplasm] + Sulfinpyrazone Glucuronide [periplasm] → H+ [cytosol] + Sulfinpyrazone Glucuronide [cytosol]

999. Sulfinpyrazone Sulfone Glucuronide diffusion extracellular to periplasm
   Sulfinpyrazone Sulfone Glucuronide [extracellular space] ⇌ Sulfinpyrazone Sulfone Glucuronide [periplasm]

1000. Glucuronate transport in via proton symport Sulfinpyrazone Sulfone Glucuronide, periplasmatic
   H+ [periplasm] + Sulfinpyrazone Sulfone Glucuronide [periplasm] → H+ [cytosol] + Sulfinpyrazone Sulfone Glucuronide [cytosol]

1001. beta-glucuronidase reaction product export Sulfinpyrazone Sulfone, periplasmatic
   Sulfinpyrazone Sulfone [cytosol] → Sulfinpyrazone Sulfone [periplasm]

1002. Sulfinpyrazone Sulfone diffusion extracellular to periplasm
   Sulfinpyrazone Sulfone [extracellular space] ⇌ Sulfinpyrazone Sulfone [periplasm]

1003. beta-glucuronidase reaction product export Sulfinpyrazone, periplasmatic
   Sulfinpyrazone [cytosol] → Sulfinpyrazone [periplasm]

1004. Sulfinpyrazone diffusion extracellular to periplasm
   Sulfinpyrazone [extracellular space] ⇌ Sulfinpyrazone [periplasm]

1005. Sitagliptin M3 (Ether Glucuronide Conjugate Of A Hydroxylated Derivative) diffusion extracellular to periplasm
   Sitagliptin M3 (Ether Glucuronide Conjugate Of A Hydroxylated Derivative) [extracellular space] ⇌ Sitagliptin M3 (Ether Glucuronide Conjugate Of A Hydroxylated Derivative) [periplasm]

1006. Glucuronate transport in via proton symport Sitagliptin M3 (Ether Glucuronide Conjugate Of A Hydroxylated Derivative), periplasm... <Preview truncated at 128 characters>
   H+ [periplasm] + Sitagliptin M3 (Ether Glucuronide Conjugate Of A Hydroxylated Derivative) [periplasm] → H+ [cytosol] + Sitagliptin M3 (Ether Glucuronide Conjugate Of A Hydroxylated Derivative) [cytosol]

1007. Sitagliptin M4 (N-Carbomyl Glucuronide Conjugate) diffusion extracellular to periplasm
   Sitagliptin M4 (N-Carbomyl Glucuronide Conjugate) [extracellular space] ⇌ Sitagliptin M4 (N-Carbomyl Glucuronide Conjugate) [periplasm]

1008. Glucuronate transport in via proton symport Sitagliptin M4 (N-Carbomyl Glucuronide Conjugate), periplasmatic
   H+ [periplasm] + Sitagliptin M4 (N-Carbomyl Glucuronide Conjugate) [periplasm] → H+ [cytosol] + Sitagliptin M4 (N-Carbomyl Glucuronide Conjugate) [cytosol]

1009. beta-glucuronidase reaction product export Sitagliptin, periplasmatic
   Sitagliptin [cytosol] → Sitagliptin [periplasm]

1010. Sitagliptin diffusion extracellular to periplasm
   Sitagliptin [extracellular space] ⇌ Sitagliptin [periplasm]

1011. Sucrose diffusion extracellular to periplasm
   Sucrose [extracellular space] ⇌ Sucrose [periplasm]

1012. sucrose transport via PEP:Pyr PTS, periplasmatic
   Phosphoenolpyruvate [cytosol] + Sucrose [periplasm] → Pyruvate [cytosol] + Sucrose 6-phosphate [cytosol]

1013. sulfoacetate diffusion extracellular to periplasm
   sulfoacetate [extracellular space] ⇌ sulfoacetate [periplasm]

1014. sulfoacetate transport via ABC system, periplasmatic
   ATP [cytosol] + H2O [cytosol] + sulfoacetate [periplasm] → ADP [cytosol] + H+ [cytosol] + phosphate [cytosol] + sulfoacetate [cytosol]

1015. S-4-Hydroxywarfarin Glucuronate diffusion extracellular to periplasm
   S-4-Hydroxywarfarin Glucuronate [extracellular space] ⇌ S-4-Hydroxywarfarin Glucuronate [periplasm]

1016. Glucuronate transport in via proton symport S-4-Hydroxywarfarin Glucuronate, periplasmatic
   S-4-Hydroxywarfarin Glucuronate [periplasm] + H+ [periplasm] → S-4-Hydroxywarfarin Glucuronate [cytosol] + H+ [cytosol]

1017. beta-glucuronidase reaction product export S-4-Hydroxywarfarin, periplasmatic
   S-4-Hydroxywarfarin [cytosol] → S-4-Hydroxywarfarin [periplasm]

1018. S-4-Hydroxywarfarin diffusion extracellular to periplasm
   S-4-Hydroxywarfarin [extracellular space] ⇌ S-4-Hydroxywarfarin [periplasm]

1019. S-6-Hydroxywarfarin Glucuronate diffusion extracellular to periplasm
   S-6-Hydroxywarfarin Glucuronate [extracellular space] ⇌ S-6-Hydroxywarfarin Glucuronate [periplasm]

1020. Glucuronate transport in via proton symport S-6-Hydroxywarfarin Glucuronate, periplasmatic
   S-6-Hydroxywarfarin Glucuronate [periplasm] + H+ [periplasm] → S-6-Hydroxywarfarin Glucuronate [cytosol] + H+ [cytosol]

1021. beta-glucuronidase reaction product export S-6-Hydroxywarfarin, periplasmatic
   S-6-Hydroxywarfarin [cytosol] → S-6-Hydroxywarfarin [periplasm]

1022. S-6-Hydroxywarfarin diffusion extracellular to periplasm
   S-6-Hydroxywarfarin [extracellular space] ⇌ S-6-Hydroxywarfarin [periplasm]

1023. D-Tagaturonate diffusion extracellular to periplasm
   D-Tagaturonate [extracellular space] ⇌ D-Tagaturonate [periplasm]

1024. D-Tagaturonate transport via ABC system, periplasmatic
   ATP [cytosol] + H2O [cytosol] + D-Tagaturonate [periplasm] → ADP [cytosol] + H+ [cytosol] + phosphate [cytosol] + D-Tagaturonate [cytosol]

1025. N-(2-Methyl-3-Chlorophenyl)-Anthranilic Acid diffusion extracellular to periplasm
   N-(2-Methyl-3-Chlorophenyl)-Anthranilic Acid [extracellular space] ⇌ N-(2-Methyl-3-Chlorophenyl)-Anthranilic Acid [periplasm]

1026. Glucuronate transport in via proton symport N-(2-Methyl-3-Chlorophenyl)-Anthranilic Acid, periplasmatic
   H+ [periplasm] + N-(2-Methyl-3-Chlorophenyl)-Anthranilic Acid [periplasm] → H+ [cytosol] + N-(2-Methyl-3-Chlorophenyl)-Anthranilic Acid [cytosol]

1027. Taurine diffusion extracellular to periplasm
   Taurine [extracellular space] ⇌ Taurine [periplasm]

1028. taurine transport via ABC system, periplasmatic, EC 3.6.3.36
   ATP [cytosol] + H2O [cytosol] + Taurine [periplasm] → ADP [cytosol] + H+ [cytosol] + phosphate [cytosol] + Taurine [cytosol]

1029. Taurocholate diffusion extracellular to periplasm
   taurocholate [extracellular space] ⇌ taurocholate [periplasm]

1030. taurochenodeoxycholate diffusion extracellular to periplasm
   taurochenodeoxycholate [extracellular space] ⇌ taurochenodeoxycholate [periplasm]

1031. Taurodeoxycholic acid diffusion extracellular to periplasm
   Taurodeoxycholic acid [extracellular space] ⇌ Taurodeoxycholic acid [periplasm]

1032. Troglitazone Glucuronide diffusion extracellular to periplasm
   Troglitazone Glucuronide [extracellular space] ⇌ Troglitazone Glucuronide [periplasm]

1033. Glucuronate transport in via proton symport Troglitazone Glucuronide, periplasmatic
   H+ [periplasm] + Troglitazone Glucuronide [periplasm] → H+ [cytosol] + Troglitazone Glucuronide [cytosol]

1034. beta-glucuronidase reaction product export Troglitazone, periplasmatic
   Troglitazone [cytosol] → Troglitazone [periplasm]

1035. Troglitazone diffusion extracellular to periplasm
   Troglitazone [extracellular space] ⇌ Troglitazone [periplasm]

1036. Tetrahydrofolate secretion, periplasmatic
   5,6,7,8-Tetrahydrofolate [cytosol] → 5,6,7,8-Tetrahydrofolate [periplasm]

1037. 5,6,7,8-Tetrahydrofolate diffusion extracellular to periplasm
   5,6,7,8-Tetrahydrofolate [extracellular space] ⇌ 5,6,7,8-Tetrahydrofolate [periplasm]

1038. Thiamin diffusion extracellular to periplasm
   Thiamin [extracellular space] ⇌ Thiamin [periplasm]

1039. thiamine transport via ABC system, periplasmatic
   ATP [cytosol] + H2O [cytosol] + Thiamin [periplasm] → ADP [cytosol] + H+ [cytosol] + phosphate [cytosol] + Thiamin [cytosol]

1040. Thiamine export via diffusion, periplasmatic
   Thiamin [cytosol] → Thiamin [periplasm]

1041. L-threonine diffusion extracellular to periplasm
   L-threonine [extracellular space] ⇌ L-threonine [periplasm]

1042. L-threonine reversible transport via proton symport, periplasmatic
   H+ [periplasm] + L-threonine [periplasm] ⇌ H+ [cytosol] + L-threonine [cytosol]

1043. beta-glucuronidase reaction product export thiomethyl-sulphoxide-conjugate-acetaminophen, periplasmatic
   thiomethyl-sulphoxide-conjugate-acetaminophen [cytosol] → thiomethyl-sulphoxide-conjugate-acetaminophen [periplasm]

1044. thiomethyl-sulphoxide-conjugate-acetaminophen diffusion extracellular to periplasm
   thiomethyl-sulphoxide-conjugate-acetaminophen [extracellular space] ⇌ thiomethyl-sulphoxide-conjugate-acetaminophen [periplasm]

1045. Thymidine diffusion extracellular to periplasm
   Thymidine [extracellular space] ⇌ Thymidine [periplasm]

1046. Thymidine Transport in via Proton Symport Reversible, periplasmatic
   H+ [periplasm] + Thymidine [periplasm] ⇌ H+ [cytosol] + Thymidine [cytosol]

1047. Thymidine Transport in via Sodium Symport, periplasmatic
   Sodium [periplasm] + Thymidine [periplasm] → Sodium [cytosol] + Thymidine [cytosol]

1048. beta-glucuronidase reaction product export Tolfenamic Acid 1A, periplasmatic
   Tolfenamic Acid 1A [cytosol] → Tolfenamic Acid 1A [periplasm]

1049. Tolfenamic Acid 1A diffusion extracellular to periplasm
   Tolfenamic Acid 1A [extracellular space] ⇌ Tolfenamic Acid 1A [periplasm]

1050. beta-glucuronidase reaction product export Tolfenamic Acid 1B, periplasmatic
   Tolfenamic Acid 1B [cytosol] → Tolfenamic Acid 1B [periplasm]

1051. Tolfenamic Acid 1B diffusion extracellular to periplasm
   Tolfenamic Acid 1B [extracellular space] ⇌ Tolfenamic Acid 1B [periplasm]

1052. beta-glucuronidase reaction product export Tolfenamic Acid 1X, periplasmatic
   Tolfenamic Acid 1X [cytosol] → Tolfenamic Acid 1X [periplasm]

1053. Tolfenamic Acid 1X diffusion extracellular to periplasm
   Tolfenamic Acid 1X [extracellular space] ⇌ Tolfenamic Acid 1X [periplasm]

1054. beta-glucuronidase reaction product export Tolfenamic Acid 2A, periplasmatic
   Tolfenamic Acid 2A [cytosol] → Tolfenamic Acid 2A [periplasm]

1055. Tolfenamic Acid 2A diffusion extracellular to periplasm
   Tolfenamic Acid 2A [extracellular space] ⇌ Tolfenamic Acid 2A [periplasm]

1056. beta-glucuronidase reaction product export Tolfenamic Acid 2, periplasmatic
   Tolfenamic Acid 2 [cytosol] → Tolfenamic Acid 2 [periplasm]

1057. Tolfenamic Acid 2 diffusion extracellular to periplasm
   Tolfenamic Acid 2 [extracellular space] ⇌ Tolfenamic Acid 2 [periplasm]

1058. beta-glucuronidase reaction product export Tolfenamic Acid 3, periplasmatic
   Tolfenamic Acid 3 [cytosol] → Tolfenamic Acid 3 [periplasm]

1059. Tolfenamic Acid 3 diffusion extracellular to periplasm
   Tolfenamic Acid 3 [extracellular space] ⇌ Tolfenamic Acid 3 [periplasm]

1060. beta-glucuronidase reaction product export Tolfenamic Acid 4, periplasmatic
   Tolfenamic Acid 4 [cytosol] → Tolfenamic Acid 4 [periplasm]

1061. Tolfenamic Acid 4 diffusion extracellular to periplasm
   Tolfenamic Acid 4 [extracellular space] ⇌ Tolfenamic Acid 4 [periplasm]

1062. N-(2-Hydroxymethyl-3-Chlorophenyl)-Anthranilic Acid  diffusion extracellular to periplasm
   N-(2-Hydroxymethyl-3-Chlorophenyl)-Anthranilic Acid [extracellular space] ⇌ N-(2-Hydroxymethyl-3-Chlorophenyl)-Anthranilic Acid [periplasm]

1063. Glucuronate transport in via proton symport N-(2-Hydroxymethyl-3-Chlorophenyl)-Anthranilic Acid, periplasmatic
   H+ [periplasm] + N-(2-Hydroxymethyl-3-Chlorophenyl)-Anthranilic Acid [periplasm] → H+ [cytosol] + N-(2-Hydroxymethyl-3-Chlorophenyl)-Anthranilic Acid [cytosol]

1064. N-(2-Hydroxymethyl-3-Chloro-4-Hydroxyphenyl)-Anthranilic Acid  diffusion extracellular to periplasm
   N-(2-Hydroxymethyl-3-Chloro-4-Hydroxyphenyl)-Anthranilic Acid [extracellular space] ⇌ N-(2-Hydroxymethyl-3-Chloro-4-Hydroxyphenyl)-Anthranilic Acid [periplasm]

1065. Glucuronate transport in via proton symport N-(2-Hydroxymethyl-3-Chloro-4-Hydroxyphenyl)-Anthranilic Acid, periplasmatic
   H+ [periplasm] + N-(2-Hydroxymethyl-3-Chloro-4-Hydroxyphenyl)-Anthranilic Acid [periplasm] → H+ [cytosol] + N-(2-Hydroxymethyl-3-Chloro-4-Hydroxyphenyl)-Anthranilic Acid [cytosol]

1066. N-(2-Formyl-3-Chlorophenyl) Anthranilic Acid  diffusion extracellular to periplasm
   N-(2-Formyl-3-Chlorophenyl) Anthranilic Acid [extracellular space] ⇌ N-(2-Formyl-3-Chlorophenyl) Anthranilic Acid [periplasm]

1067. Glucuronate transport in via proton symport N-(2-Formyl-3-Chlorophenyl) Anthranilic Acid, periplasmatic
   H+ [periplasm] + N-(2-Formyl-3-Chlorophenyl) Anthranilic Acid [periplasm] → H+ [cytosol] + N-(2-Formyl-3-Chlorophenyl) Anthranilic Acid [cytosol]

1068. Tolfenamic Acid M4A diffusion extracellular to periplasm
   Tolfenamic Acid M4A [extracellular space] ⇌ Tolfenamic Acid M4A [periplasm]

1069. Glucuronate transport in via proton symport Tolfenamic Acid M4A, periplasmatic
   H+ [periplasm] + Tolfenamic Acid M4A [periplasm] → H+ [cytosol] + Tolfenamic Acid M4A [cytosol]

1070. N-(2-Methyl-3- Chloro-4-Hydroxyphenyl)-Anthranilic Acid  diffusion extracellular to periplasm
   N-(2-Methyl-3- Chloro-4-Hydroxyphenyl)-Anthranilic Acid [extracellular space] ⇌ N-(2-Methyl-3- Chloro-4-Hydroxyphenyl)-Anthranilic Acid [periplasm]

1071. Glucuronate transport in via proton symport N-(2-Methyl-3- Chloro-4-Hydroxyphenyl)-Anthranilic Acid, periplasmatic
   H+ [periplasm] + N-(2-Methyl-3- Chloro-4-Hydroxyphenyl)-Anthranilic Acid [periplasm] → H+ [cytosol] + N-(2-Methyl-3- Chloro-4-Hydroxyphenyl)-Anthranilic Acid [cytosol]

1072. Tolfenamic Acid M5A diffusion extracellular to periplasm
   Tolfenamic Acid M5A [extracellular space] ⇌ Tolfenamic Acid M5A [periplasm]

1073. Glucuronate transport in via proton symport Tolfenamic Acid M5A, periplasmatic
   H+ [periplasm] + Tolfenamic Acid M5A [periplasm] → H+ [cytosol] + Tolfenamic Acid M5A [cytosol]

1074. Tolfenamic Acid M5B diffusion extracellular to periplasm
   Tolfenamic Acid M5B [extracellular space] ⇌ Tolfenamic Acid M5B [periplasm]

1075. Glucuronate transport in via proton symport Tolfenamic Acid M5B, periplasmatic
   H+ [periplasm] + Tolfenamic Acid M5B [periplasm] → H+ [cytosol] + Tolfenamic Acid M5B [cytosol]

1076. N-(2-Methyl-3-Chloro-5-Hydroxyphenyl)-Anthranilic Acid  diffusion extracellular to periplasm
   N-(2-Methyl-3-Chloro-5-Hydroxyphenyl)-Anthranilic Acid [extracellular space] ⇌ N-(2-Methyl-3-Chloro-5-Hydroxyphenyl)-Anthranilic Acid [periplasm]

1077. Glucuronate transport in via proton symport N-(2-Methyl-3-Chloro-5-Hydroxyphenyl)-Anthranilic Acid, periplasmatic
   H+ [periplasm] + N-(2-Methyl-3-Chloro-5-Hydroxyphenyl)-Anthranilic Acid [periplasm] → H+ [cytosol] + N-(2-Methyl-3-Chloro-5-Hydroxyphenyl)-Anthranilic Acid [cytosol]

1078. beta-glucuronidase reaction product export N-(2-Methyl-3-Chloro-5-Hydroxyphenyl)-Anthranilic Acid, periplasmatic
   N-(2-Methyl-3-Chloro-5-Hydroxyphenyl)-Anthranilic Acid [cytosol] → N-(2-Methyl-3-Chloro-5-Hydroxyphenyl)-Anthranilic Acid [periplasm]

1079. N-(2-Carboxy-3-Chlorophenyl)-Anthranilic Acid  diffusion extracellular to periplasm
   N-(2-Carboxy-3-Chlorophenyl)-Anthranilic Acid [extracellular space] ⇌ N-(2-Carboxy-3-Chlorophenyl)-Anthranilic Acid [periplasm]

1080. Glucuronate transport in via proton symport N-(2-Carboxy-3-Chlorophenyl)-Anthranilic Acid, periplasmatic
   H+ [periplasm] + N-(2-Carboxy-3-Chlorophenyl)-Anthranilic Acid [periplasm] → H+ [cytosol] + N-(2-Carboxy-3-Chlorophenyl)-Anthranilic Acid [cytosol]

1081. N-(2-Methyl-3-Chloro-4-Metoxyphenyl)-Anthranilic Acid  diffusion extracellular to periplasm
   N-(2-Methyl-3-Chloro-4-Metoxyphenyl)-Anthranilic Acid [extracellular space] ⇌ N-(2-Methyl-3-Chloro-4-Metoxyphenyl)-Anthranilic Acid [periplasm]

1082. Glucuronate transport in via proton symport N-(2-Methyl-3-Chloro-4-Metoxyphenyl)-Anthranilic Acid, periplasmatic
   H+ [periplasm] + N-(2-Methyl-3-Chloro-4-Metoxyphenyl)-Anthranilic Acid [periplasm] → H+ [cytosol] + N-(2-Methyl-3-Chloro-4-Metoxyphenyl)-Anthranilic Acid [cytosol]

1083. beta-glucuronidase reaction product export Tolfenamic Acid, periplasmatic
   Tolfenamic Acid [cytosol] → Tolfenamic Acid [periplasm]

1084. Tolfenamic Acid diffusion extracellular to periplasm
   Tolfenamic Acid [extracellular space] ⇌ Tolfenamic Acid [periplasm]

1085. Telmisartan Glucuronide diffusion extracellular to periplasm
   Telmisartan Glucuronide [extracellular space] ⇌ Telmisartan Glucuronide [periplasm]

1086. Glucuronate transport in via proton symport Telmisartan Glucuronide, periplasmatic
   H+ [periplasm] + Telmisartan Glucuronide [periplasm] → H+ [cytosol] + Telmisartan Glucuronide [cytosol]

1087. beta-glucuronidase reaction product export Telmisartan, periplasmatic
   Telmisartan [cytosol] → Telmisartan [periplasm]

1088. Telmisartan diffusion extracellular to periplasm
   Telmisartan [extracellular space] ⇌ Telmisartan [periplasm]

1089. beta-glucuronidase reaction product export thiomethyl-conjugate-acetaminophen, periplasmatic
   thiomethyl-conjugate-acetaminophen [cytosol] → thiomethyl-conjugate-acetaminophen [periplasm]

1090. thiomethyl-conjugate-acetaminophen diffusion extracellular to periplasm
   thiomethyl-conjugate-acetaminophen [extracellular space] ⇌ thiomethyl-conjugate-acetaminophen [periplasm]

1091. Trimethylamine N-oxide diffusion extracellular to periplasm
   Trimethylamine N-oxide [extracellular space] ⇌ Trimethylamine N-oxide [periplasm]

1092. trimethylamine diffusion extracellular to periplasm
   trimethylamine [extracellular space] ⇌ trimethylamine [periplasm]

1093. Tolcapone N-Acetyl Amino Glucuronide diffusion extracellular to periplasm
   Tolcapone N-Acetyl Amino Glucuronide [extracellular space] ⇌ Tolcapone N-Acetyl Amino Glucuronide [periplasm]

1094. Glucuronate transport in via proton symport Tolcapone N-Acetyl Amino Glucuronide, periplasmatic
   H+ [periplasm] + Tolcapone N-Acetyl Amino Glucuronide [periplasm] → H+ [cytosol] + Tolcapone N-Acetyl Amino Glucuronide [cytosol]

1095. beta-glucuronidase reaction product export Tolcapone N-Acetyl Amino Metabolite, periplasmatic
   Tolcapone N-Acetyl Amino Metabolite [cytosol] → Tolcapone N-Acetyl Amino Metabolite [periplasm]

1096. Tolcapone N-Acetyl Amino Metabolite diffusion extracellular to periplasm
   Tolcapone N-Acetyl Amino Metabolite [extracellular space] ⇌ Tolcapone N-Acetyl Amino Metabolite [periplasm]

1097. Tolcapone Amine Glucuronide diffusion extracellular to periplasm
   Tolcapone Amine Glucuronide [extracellular space] ⇌ Tolcapone Amine Glucuronide [periplasm]

1098. Glucuronate transport in via proton symport Tolcapone Amine Glucuronide, periplasmatic
   H+ [periplasm] + Tolcapone Amine Glucuronide [periplasm] → H+ [cytosol] + Tolcapone Amine Glucuronide [cytosol]

1099. beta-glucuronidase reaction product export Tolcapone Amine Derivative, periplasmatic
   Tolcapone Amine Derivative [cytosol] → Tolcapone Amine Derivative [periplasm]

1100. Tolcapone Amine Derivative diffusion extracellular to periplasm
   Tolcapone Amine Derivative [extracellular space] ⇌ Tolcapone Amine Derivative [periplasm]

1101. Tolcapone 3-Beta-D-Glucuronide diffusion extracellular to periplasm
   Tolcapone 3-Beta-D-Glucuronide [extracellular space] ⇌ Tolcapone 3-Beta-D-Glucuronide [periplasm]

1102. Glucuronate transport in via proton symport Tolcapone 3-Beta-D-Glucuronide, periplasmatic
   H+ [periplasm] + Tolcapone 3-Beta-D-Glucuronide [periplasm] → H+ [cytosol] + Tolcapone 3-Beta-D-Glucuronide [cytosol]

1103. beta-glucuronidase reaction product export Tolcapone?Ñ?è, periplasmatic
   Tolcapone [cytosol] → Tolcapone [periplasm]

1104. Tolcapone?Ñ?è diffusion extracellular to periplasm
   Tolcapone [extracellular space] ⇌ Tolcapone [periplasm]

1105. beta-glucuronidase reaction product export Tempol Hydroxylamine, periplasmatic
   Tempol Hydroxylamine [cytosol] → Tempol Hydroxylamine [periplasm]

1106. Tempol Hydroxylamine diffusion extracellular to periplasm
   Tempol Hydroxylamine [extracellular space] ⇌ Tempol Hydroxylamine [periplasm]

1107. Tempol 1-O-Glucuronide And 4-O-Glucoside diffusion extracellular to periplasm
   Tempol 1-O-Glucuronide And 4-O-Glucoside [extracellular space] ⇌ Tempol 1-O-Glucuronide And 4-O-Glucoside [periplasm]

1108. Glucuronate transport in via proton symport Tempol 1-O-Glucuronide And 4-O-Glucoside, periplasmatic
   H+ [periplasm] + Tempol 1-O-Glucuronide And 4-O-Glucoside [periplasm] → H+ [cytosol] + Tempol 1-O-Glucuronide And 4-O-Glucoside [cytosol]

1109. Tempol 4-O-Glucuronide diffusion extracellular to periplasm
   Tempol 4-O-Glucuronide [extracellular space] ⇌ Tempol 4-O-Glucuronide [periplasm]

1110. Glucuronate transport in via proton symport Tempol 4-O-Glucuronide, periplasmatic
   H+ [periplasm] + Tempol 4-O-Glucuronide [periplasm] → H+ [cytosol] + Tempol 4-O-Glucuronide [cytosol]

1111. beta-glucuronidase reaction product export Tempol 4-O-Glucoside, periplasmatic
   Tempol 4-O-Glucoside [cytosol] → Tempol 4-O-Glucoside [periplasm]

1112. Tempol 4-O-Glucoside diffusion extracellular to periplasm
   Tempol 4-O-Glucoside [extracellular space] ⇌ Tempol 4-O-Glucoside [periplasm]

1113. Trehalose diffusion extracellular to periplasm
   Trehalose [extracellular space] ⇌ Trehalose [periplasm]

1114. trehalose transport via PEP:Pyr PTS, periplasmatic, EC 2.7.1.69
   Phosphoenolpyruvate [cytosol] + Trehalose [periplasm] → Pyruvate [cytosol] + alpha,alpha-Trehalose 6-phosphate [cytosol]

1115. L-tryptophan diffusion extracellular to periplasm
   L-tryptophan [extracellular space] ⇌ L-tryptophan [periplasm]

1116. L-tryptophan reversible transport via proton symport, periplasmatic
   H+ [periplasm] + L-tryptophan [periplasm] ⇌ H+ [cytosol] + L-tryptophan [cytosol]

1117. thiomethyl-sulphoxide-acetaminophen-glucuronide diffusion extracellular to periplasm
   thiomethyl-sulphoxide-acetaminophen-glucuronide [extracellular space] ⇌ thiomethyl-sulphoxide-acetaminophen-glucuronide [periplasm]

1118. Glucuronate transport in via proton symport thiomethyl-sulphoxide-acetaminophen-glucuronide, periplasmatic
   H+ [periplasm] + thiomethyl-sulphoxide-acetaminophen-glucuronide [periplasm] → H+ [cytosol] + thiomethyl-sulphoxide-acetaminophen-glucuronide [cytosol]

1119. thiosulfate(2-) diffusion extracellular to periplasm
   thiosulfate(2-) [extracellular space] ⇌ thiosulfate(2-) [periplasm]

1120. thiosulfate transport via ABC system, periplasmatic, EC 3.6.3.25
   ATP [cytosol] + H2O [cytosol] + thiosulfate(2-) [periplasm] → ADP [cytosol] + H+ [cytosol] + phosphate [cytosol] + thiosulfate(2-) [cytosol]

1121. tetradecanoate (n-C14:0) diffusion extracellular to periplasm
   tetradecanoate (n-C14:0) [extracellular space] ⇌ tetradecanoate (n-C14:0) [periplasm]

1122. Tetradecanoate transport via proton symport, periplasmatic
   H+ [periplasm] + tetradecanoate (n-C14:0) [periplasm] → H+ [cytosol] + tetradecanoate (n-C14:0) [cytosol]

1123. L-tyrosine diffusion extracellular to periplasm
   L-tyrosine [extracellular space] ⇌ L-tyrosine [periplasm]

1124. L-tyrosine reversible transport via proton symport, periplasmatic
   H+ [periplasm] + L-tyrosine [periplasm] ⇌ H+ [cytosol] + L-tyrosine [cytosol]

1125. uracil diffusion extracellular to periplasm
   uracil [extracellular space] ⇌ uracil [periplasm]

1126. uracil transport in via proton symport, periplasmatic
   H+ [periplasm] + uracil [periplasm] → H+ [cytosol] + uracil [cytosol]

1127. Uridine diffusion extracellular to periplasm
   Uridine [extracellular space] ⇌ Uridine [periplasm]

1128. Uridine Transport in via Proton Symport Reversible, periplasmatic
   H+ [periplasm] + Uridine [periplasm] ⇌ H+ [cytosol] + Uridine [cytosol]

1129. Uridine Transport in via Sodium Symport, periplasmatic
   Sodium [periplasm] + Uridine [periplasm] → Sodium [cytosol] + Uridine [cytosol]

1130. L-valine diffusion extracellular to periplasm
   L-valine [extracellular space] ⇌ L-valine [periplasm]

1131. L-valine transport via ABC system, periplasmatic
   ATP [cytosol] + H2O [cytosol] + L-valine [periplasm] → ADP [cytosol] + H+ [cytosol] + phosphate [cytosol] + L-valine [cytosol]

1132. L-valine reversible transport via proton symport, periplasmatic
   H+ [periplasm] + L-valine [periplasm] ⇌ H+ [cytosol] + L-valine [cytosol]

1133. Xanthine diffusion extracellular to periplasm
   Xanthine [extracellular space] ⇌ Xanthine [periplasm]

1134. xanthine transport in via proton symport, periplasmatic
   H+ [periplasm] + Xanthine [periplasm] → H+ [cytosol] + Xanthine [cytosol]

1135. aldehydo-D-xylose diffusion extracellular to periplasm
   aldehydo-D-xylose [extracellular space] ⇌ aldehydo-D-xylose [periplasm]

1136. D-xylose transport via ABC system, periplasmatic
   ATP [cytosol] + H2O [cytosol] + aldehydo-D-xylose [periplasm] → ADP [cytosol] + H+ [cytosol] + phosphate [cytosol] + aldehydo-D-xylose [cytosol]

1137. D-Xylose Reversible Transport, periplasmatic
   aldehydo-D-xylose [periplasm] ⇌ aldehydo-D-xylose [cytosol]

1138. Zinc diffusion extracellular to periplasm
   Zinc [extracellular space] ⇌ Zinc [periplasm]

1139. zinc transport via ABC system, periplasmatic, EC 3.6.3.5
   ATP [cytosol] + H2O [cytosol] + Zinc [periplasm] → ADP [cytosol] + H+ [cytosol] + phosphate [cytosol] + Zinc [cytosol]

Subsystem: Transport, periplasmatic